Lipopolysaccharide biosynthesis in Microcystis aeruginosa PCC 9808
Subsystem of Microcystis_aeruginosa_PCC_9808_net_KBase_model (jackmeersman/ComputationalBiologyResearch), a genome-scale metabolic model of Microcystis aeruginosa PCC 9808. It holds 16 reactions and 7 genes.
The model file names no subsystems; reactions are grouped by the subsystem or pathway that their identifiers have in BiGG, VMH, KEGG or MetaCyc, so a group may be only a fragment of its pathway.

1. CTP:3-deoxy-D-manno-octulosonate cytidylyltransferase, EC 2.7.7.38
   CTP + KDO → PPi + H+ + CMP-KDO  (cytosol_0)
   Genes: kb|g.24955.CDS.2752

2. CMP 3 deoxy D manno oct 2 ulosonate lipid IVA 3 deoxy D manno oct 2 ulosonate transferase, EC 2.4.99.12
   Lipid IV(A) + CMP-KDO → KDO-lipid IV(A) + CMP + H+  (cytosol_0)
   Genes: unknown gene

3. CMP 3 deoxy D manno oct 2 ulosonate KDO lipid IVA 3 deoxy D manno oct 2 ulosonate transferase, EC 2.4.99.13
   CMP-KDO + KDO-lipid IV(A) → kdo2-lipid iva + H+ + CMP  (cytosol_0)
   Genes: unknown gene

4. Endotoxin Synthesis (lauroyl transferase), EC 2.3.1.-, 2.3.1.241
   Dodecanoyl-ACP + kdo2-lipid iva → ACP + Lauroyl-KDO2-lipid IV(A)  (cytosol_0)
   Genes: unknown gene

5. Endotoxin Synthesis (myristoyl transferase), EC 2.3.1.-
   Myristoyl-ACP + Lauroyl-KDO2-lipid IV(A) → ACP + kdo2-lipid a  (cytosol_0)
   Genes: unknown gene

6. 3 Hydroxytetradecanoly acyl carrier protein UDP N acetyl glucosamine 3 O 3 hydroxytetradecanoyltransferase, EC 2.3.1.129
   UDP-N-acetylglucosamine + H+ + HMA → UDP-3-O-(beta-hydroxymyristoyl)-N-acetylglucosamine + ACP  (cytosol_0)
   Genes: kb|g.24955.CDS.2856

7. UDP 3 O 3R 3 hydroxymyristoyl N acetylglucosamine amidohydrolase, EC 3.5.1.108
   H2O + UDP-3-O-(beta-hydroxymyristoyl)-N-acetylglucosamine ⇌ Acetate + UDP-3-O-(beta-hydroxymyristoyl)-D-glucosamine  (cytosol_0)
   Genes: kb|g.24955.CDS.599

8. 3R 3 hydroxymyristoyl acyl carrier protein UDP 3 O 3R 3 hydroxymyristoyl alpha D glucosamine N acetyltransferase, EC 2.3.1.191
   UDP-3-O-(beta-hydroxymyristoyl)-D-glucosamine + HMA → UDP-2,3-bis(3-hydroxytetradecanoyl)glucosamine + ACP  (cytosol_0)
   Genes: kb|g.24955.CDS.1499

9. UDP 2 3 bis3 hydroxytetradecanoylglucosamine 2 3 bis 3 hydroxytetradecanoyl alpha D glucosaminyl 1 phosphate 2 3 bis3 hydroxytetradecanoyl glucosaminyltransferase, EC 2.4.1.182
   UDP-2,3-bis(3-hydroxytetradecanoyl)glucosamine + Lipid X ⇌ UDP + Lipid A disaccharide  (cytosol_0)
   Genes: kb|g.24955.CDS.4491 or kb|g.24955.CDS.2685

10. ATP 2 3 2 3 tetrakis3 hydroxytetradecanoyl D glucosaminyl beta D 1 6 glucosaminyl alpha phosphate 4 O phosphotransferase, EC 2.7.1.130
   ATP + Lipid A disaccharide → Lipid IV(A) + H+ + ADP  (cytosol_0)
   Genes: unknown gene

11. UDP 2 3 bis3R 3 hydroxymyristoyl alpha D glucosamine 2 3 bis3R 3 hydroxymyristoyl beta D glucosaminyl 1 phosphate phosphohydrolase, EC 3.6.1.54
   H2O + UDP-2,3-bis(3-hydroxytetradecanoyl)glucosamine → 2 H+ + Lipid X + UMP  (cytosol_0)
   Genes: unknown gene

12. D glycero beta D manno heptose 7 phosphate aldose ketose isomerase, EC 5.3.1.28
   Sedoheptulose7-phosphate → D-Glycero-D-manno-heptose7-phosphate  (cytosol_0)
   Genes: unknown gene

13. ATP D glycero beta D manno heptose 7 phosphate 1 phosphotransferase, EC 2.7.1.167
   D-Glycero-D-manno-heptose7-phosphate + ATP → D-Glycero-D-manno-heptose1-7-bisphosphate + ADP + H+  (cytosol_0)
   Genes: unknown gene

14. D glycero beta D manno heptose 1 7 bisphosphate 7 phosphohydrolase, EC 3.1.3.82
   H2O + D-Glycero-D-manno-heptose1-7-bisphosphate → Phosphate + D-Glycero-D-manno-heptose1-phosphate  (cytosol_0)
   Genes: kb|g.24955.CDS.3659

15. ATP D glycero beta D manno heptose 1 phosphate adenylyltransferase, EC 2.7.7.70
   ATP + D-Glycero-D-manno-heptose1-phosphate → PPi + ADP-D-glycero-D-manno-heptose  (cytosol_0)
   Genes: unknown gene

16. ADP-D-glycero-D-manno-heptose 6-epimerase, EC 5.1.3.20
   ADP-D-glycero-D-manno-heptose → ADP-L-glycero-D-manno-heptose  (cytosol_0)
   Genes: unknown gene

Genes: kb|g.24955.CDS.3659, kb|g.24955.CDS.4491, kb|g.24955.CDS.2685, kb|g.24955.CDS.1499, kb|g.24955.CDS.599, kb|g.24955.CDS.2752, kb|g.24955.CDS.2856